T_maritima_iLJ478 (ankueken/network_reduction_by_balanced_complexes): Fatty acid synthesis
Organism: Thermotoga maritima MSB8
4 reactions and 6 genes.
The model file names no subsystems; reactions are grouped by the subsystem or pathway that their identifiers have in BiGG, VMH, KEGG or MetaCyc, so a group may be only a fragment of its pathway.

reaction | equation | compartment | EC | gene rule | PMID
Fatty acid biosynthesis (n-C10:0) | 11 H+ + Acetoacetyl-ACP + 3 Malonyl-[acyl-carrier protein] + 8 NADPH -> 3 CO2 + Decanoyl-ACP (n-C10:0ACP) + 3 Acyl carrier protein + 4 H2O + 8 NADP+ | cytosol | - | TM0798 and TM0802 and (TM1724 or TM1169) and TM0800 and TM0801 | -
Fatty acid biosynthesis (n-C12:0) | Decanoyl-ACP (n-C10:0ACP) + 3 H+ + Malonyl-[acyl-carrier protein] + 2 NADPH -> CO2 + Dodecanoyl-ACP (n-C12:0ACP) + Acyl carrier protein + H2O + 2 NADP+ | cytosol | - | TM0798 and TM0802 and (TM1724 or TM1169) and TM0800 and TM0801 | -
Fatty acid biosynthesis (n-C14:0) | Dodecanoyl-ACP (n-C12:0ACP) + 3 H+ + Malonyl-[acyl-carrier protein] + 2 NADPH -> CO2 + Acyl carrier protein + H2O + Myristoyl-ACP (n-C14:0ACP) + 2 NADP+ | cytosol | - | TM0798 and TM0802 and (TM1724 or TM1169) and TM0800 and TM0801 | -
Fatty acid biosynthesis (n-C16:0) | 3 H+ + Malonyl-[acyl-carrier protein] + Myristoyl-ACP (n-C14:0ACP) + 2 NADPH -> CO2 + Acyl carrier protein + H2O + 2 NADP+ + Palmitoyl-ACP (n-C16:0ACP) | cytosol | - | TM0798 and TM0802 and (TM1724 or TM1169) and TM0800 and TM0801 | -